One subsystem of AGORA2 Escherichia coli 88 0221, a genome-scale metabolic model of Escherichia coli 88 0221, version 2.01: 43 reactions and 73 genes.

- 1-Pyrroline-4-hydroxy-2-carboxylate + H2O + H+ <=> 2,5-Dioxopentanoate + Ammonium in the cytosol. 1-Pyrroline-4-hydroxy-2-carboxylate aminohydrolase (decyclizing) (EC 3.5.4.22), encoded by BD07_RS20390.
- 5-Deoxyadenosine + H2O => 5-deoxyribose + Adenine in the cytosol. 5-deoxyadenosine nuclosidase, no gene assigned.
- trans-Aconitate + S-Adenosyl-L-methionine => E-3-carboxy-2-pentenedioate 6-methyl ester + S-Adenosyl-L-homocysteine in the cytosol. Trans-aconitate methyltransferase (EC 2.1.1.144), encoded by WP_001286577.1 or BD07_RS14095.
- S-Adenosyl-L-methionine + [Myeline basic protein] L-arginine <=> S-Adenosyl-L-homocysteine + H+ + [Myeline basic protein] N(omega)-methyl-L-arginine in the cytosol. S-Adenosyl-L-methionine:[myelin-basic-protein]-arginine N-omega methyltransferase, encoded by WP_000096047.1.
- N(2)-acetyl-L-ornithine + 2-Oxoglutarate <=> 2-acetamido-5-oxopentanoate + L-glutamate in the cytosol. acetylornithine transaminase (EC 2.6.1.11), encoded by 1005397.3.4848_7.peg.
- ATP + L-glutamate => ADP + L-Glutamate 5-phosphate in the cytosol. glutamate 5-kinase (EC 2.7.2.11), encoded by 1005397.3.527.peg.
- L-Glutamate 5-phosphate + H+ + NADPH <=> L-Glutamate 5-semialdehyde + NADP+ + phosphate in the cytosol. Glutamate-5-semialdehyde dehydrogenase, reversible (EC 1.2.1.41), encoded by BD07_RS21260.
- N(2)-acetyl-L-ornithine + L-glutamate <=> N-acetyl-L-glutamate(2-) + Ornithine in the cytosol. ornithine transacetylase (EC 2.3.1.35), encoded by 1005397.3.4847.peg.
- N-acetyl-L-glutamate(2-) + ATP => N-acetyl-L-gamma-glutamyl phosphate(3-) + ADP in the cytosol. acetylglutamate kinase (EC 2.7.2.8), encoded by (BD07_RS01285 or WP_001295507.1) or (WP_001295507.1 or BD07_RS01285).
- 4-Aminobutanoate + L-arginine <=> 4-Guanidinobutanoate + Ornithine in the cytosol. L-Arginine:glycine amidinotransferase, encoded by BD07_RS18235 or WP_001476755.1 or BD07_RS22545 or BD07_RS01345 or BD07_RS08610.
- 4-Guanidinobutanoate + H2O <=> 4-Aminobutanoate + Urea in the cytosol. 4-Guanidinobutanoate amidinohydrolase, encoded by WP_001301830.1 or BD07_RS20755.
- H2O + 2 H+ + Urea => CO2 + 2 Ammonium in the cytosol. urease (EC 3.5.1.5), encoded by (BD07_RS17055 and BD07_RS17060 and BD07_RS0124695) or (BD07_RS17065 and (BD07_RS17050 or WP_000966485.1) and (BD07_RS17040 or WP_001021389.1) and (BD07_RS17045 or WP_001142971.1)).
- S-Adenosyl-L-methionine + H+ => S-Adenosylmethioninamine + CO2 in the cytosol. Adenosylmethionine Decarboxylase (EC 4.1.1.50), encoded by BD07_RS22010.
- Allophanate + H2O + 3 H+ => 2 CO2 + 2 Ammonium in the cytosol. allophanate hydrolase (EC 3.5.1.54), encoded by BD07_RS19055 and BD07_RS19050.
- 4-Guanidinobutanamide + H2O => 4-Guanidinobutanoate + Ammonium in the cytosol. amidase (EC 3.5.1.4), encoded by BD07_RS21380.
- H2O + 2-Phenylacetamide => Ammonium + phenylacetate in the cytosol. amidase (EC 3.5.1.4), encoded by BD07_RS21380.
- Acetamide + H2O => Acetate + Ammonium in the cytosol. amidase (EC 3.5.1.4), encoded by BD07_RS21380.
- Acrylamide + H2O => acrylate + Ammonium in the cytosol. amidase (EC 3.5.1.4), encoded by BD07_RS21380.
- L-arginine + H+ => agmatinium(2+) + CO2 in the cytosol. arginine decarboxylase (EC 4.1.1.19), encoded by BD07_RS00420 or BD07_RS06405 or (WP_000978640.1 or WP_001295380.1).
- agmatinium(2+) + H2O => Putrescine + Urea in the cytosol. agmatinase (EC 3.5.3.11), encoded by BD07_RS06410 or WP_000105566.1.
- Putrescine + Spermidine <=> trimethylenediaminium + Homospermidine in the cytosol. Spermidine:putrescine 4-aminobutyltransferase, encoded by WP_001301705.1 or BD07_RS01385.
- 2 Putrescine <=> Homospermidine + Ammonium in the cytosol. Putrescine:putrescine 4-aminobutyltransferase (ammonia-forming), encoded by BD07_RS01385 or WP_001301705.1.
- 2-Oxoglutarate + Putrescine => 4-Aminobutanal + L-glutamate in the cytosol. Putrescine Transaminase (EC 2.6.1.29), encoded by WP_001303670.1 or BD07_RS05775.
- L-arginine <=> D-arginine in the cytosol. Arginine racemase, encoded by BD07_RS09445 or BD07_RS01865.
- L-arginine + Succinyl-CoA => CoA + H+ + N2-Succinyl-L-arginine in the cytosol. Arginine succinyltransferase (EC 2.3.1.109), encoded by WP_000989419.1 or BD07_RS12885.
- 2 H2O + 2 H+ + N2-Succinyl-L-arginine => CO2 + 2 Ammonium + N2-Succinyl-L-ornithine in the cytosol. Succinylarginine dihydrolase (EC 2.6.1.69), encoded by BD07_RS12895 or WP_000995025.1.
- 2-Oxoglutarate + N2-Succinyl-L-ornithine => L-glutamate + N2-Succinyl-L-glutamate 5-semialdehyde in the cytosol. Succinylornithine transaminase (EC 2.6.1.81), encoded by BD07_RS12880.
- H2O + NAD+ + N2-Succinyl-L-glutamate 5-semialdehyde => 2 H+ + NADH + N2-Succinyl-L-glutamate in the cytosol. Succinylglutamic semialdehyde dehydrogenase (EC 1.2.1.71), encoded by BD07_RS12890.
- H2O + N2-Succinyl-L-glutamate => L-glutamate + Succinate in the cytosol. Succinylglutamate desuccinylase (EC 3.5.1.96), encoded by (WP_000368529.1 or BD07_RS12900) or (WP_000368529.1 or BD07_RS12900).
- ATP + CO2 + Ammonium => ADP + Carbamoyl phosphate + 2 H+ in the cytosol. Carbamate kinase, encoded by WP_001476774.1 or BD07_RS19840 or WP_000661633.1 or BD07_RS20840 or WP_000855395.1.
- N(2)-acetyl-L-ornithine + Carbamoyl phosphate => N-Acetyl-L-citrulline + phosphate in the cytosol. N-acetylornithine carbamoyltransferase (EC 2.1.3.9), encoded by BD07_RS06420 or WP_000098609.1 or WP_000087304.1 or BD07_RS08605.
- creatinine + H2O + H+ <=> N-Methylhydantoin + Ammonium in the cytosol. Creatinine iminohydrolase, encoded by WP_001176295.1 or BD07_RS15070.
- 2-Oxoglutarate + erythro-4-hydroxy-L-glutamate(1-) => 4-hydroxy-2-oxoglutarate(2-) + L-glutamate in the cytosol. L-Erythro-4-Hydroxyglutamate:2-Oxoglutarate Aminotransferase (EC 2.6.1.1), encoded by BD07_RS17700.
- 4-hydroxy-2-oxoglutarate(2-) <=> glyoxylate + Pyruvate in the cytosol. 2-dehydro-3-deoxy-phosphogluconate aldolase (EC 4.1.2.14), encoded by (BD07_RS12375 and BD07_RS12375) or BD07_RS12375.
- gamma-glutamyl-gamma-butyraldehyde + H2O + NADP+ <=> gamma-glutamyl-gamma aminobutyric acid + 2 H+ + NADPH in the cytosol. gamma-glutamyl-gamma aminobutyric acid dehydrogenase (EC 1.2.1.-), encoded by BD07_RS14935 or (WP_000799956.1 or BD07_RS04190).
- gamma-glutamyl-gamma-butyraldehyde + H2O + NAD+ <=> gamma-glutamyl-gamma aminobutyric acid + 2 H+ + NADH in the cytosol. Gamma-glutamyl-gamma aminobutyric acid dehydrogenase, NAD (EC 1.2.1.-), encoded by BD07_RS14935 or (BD07_RS04190 or WP_000799956.1).
- 5-Methylthioadenosine + H2O => 5-Methylthio-D-ribose + Adenine in the cytosol. methylthioadenosine nucleosidase (EC 3.2.2.16), encoded by BD07_RS21820 and BD07_RS21820.
- NADP+ + L-proline <=> 1-Pyrroline-5-carboxylate + 2 H+ + NADPH in the cytosol. L-ProlineNADP+ 5-oxidoreductase (EC 1.5.1.2), encoded by BD07_RS20530 or WP_001301911.1.
- NAD+ + L-proline => 1-Pyrroline-5-carboxylate + 2 H+ + NADH in the cytosol. L-ProlineNAD+ 5-Oxidoreductase (EC 1.5.1.2, 1.5.99.8), encoded by BD07_RS20530 or WP_001301911.1.
- Glutathionylspermidine + H2O => Reduced glutathione + Spermidine in the cytosol. Glutathionylspermidine amidase (EC 3.5.1.78), encoded by BD07_RS06165.
- ATP + Reduced glutathione + Spermidine => ADP + Glutathionylspermidine + H+ + phosphate in the cytosol. Glutathionylspermidine synthetase (EC 6.3.1.8), encoded by BD07_RS06165.
- Acetyl-CoA + Spermidine => N(1)-acetylspermidinium(2+) + CoA + H+ in the cytosol. Spermidine acetyltransferase (EC 2.3.1.57), encoded by WP_001138581.1 or BD07_RS13670.
- Acetyl-CoA + Spermidine => CoA + H+ + N(8)-acetylspermidinium(2+) in the cytosol. Spermidine acetyltransferase (N8) (EC 2.3.1.57, 2.6.1.29), encoded by BD07_RS13670 or WP_001138581.1.

Subsystem: Arginine and proline metabolism